One subsystem of Path2Models BMID000000140789, a genome-scale metabolic model of Cyanothece sp. (strain ATCC 51142): 20 reactions and 22 genes.
The model assigns no subsystems; reactions are grouped by the KEGG pathway of their KEGG reaction, so a group may be only a fragment of its pathway. Arrows are two-way because the pipeline did not curate directions.

1. ATP:L-aspartate 4-phosphotransferase, EC 2.7.2.4
   ATP + L-aspartate(1-) ⇌ 4-phosphonato-L-aspartic acid(2-) + ADP  (intracellular)
   Genes: cce_4512

2. L-Aspartate-4-semialdehyde:NADP+ oxidoreductase (phosphorylating), EC 1.2.1.11
   H(+) + 4-phosphonato-L-aspartic acid(2-) + NADPH ⇌ L-aspartate 4-semialdehyde + NADP(+) + phosphate  (intracellular)
   Genes: cce_0293

3. L-Homoserine:NAD+ oxidoreductase, EC 1.1.1.3
   H(+) + NADH(2-) + L-aspartate 4-semialdehyde ⇌ L-homoserine zwitterion + NAD(+)  (intracellular)
   Genes: cce_2359

4. L-homoserine:NADP+ oxidoreductase, EC 1.1.1.3
   H(+) + L-aspartate 4-semialdehyde + NADPH ⇌ L-homoserine zwitterion + NADP(+)  (intracellular)
   Genes: cce_2359

5. 3-Mercaptolactate:NAD+ oxidoreductase, EC 1.1.1.27
   H(+) + NADH(2-) + 3-mercaptopyruvate ⇌ NAD(+) + 3-Mercaptolactate  (intracellular)
   Genes: cce_5187

6. 5-Methylthio-5-deoxy-D-ribose-1-phosphate ketol-isomerase, EC 5.3.1.23
   S-methyl-5-thio-alpha-D-ribose 1-phosphate(2-) ⇌ S-methyl-5-thio-D-ribulose 1-phosphate(2-)  (intracellular)
   Genes: cce_2333

7. S-methyl-5'-thioadenosine:phosphate S-methyl-5-thio-alpha-D-ribosyl-transferase, EC 2.4.2.28
   adenine + S-methyl-5-thio-alpha-D-ribose 1-phosphate(2-) ⇌ 5'-S-methyl-5'-thioadenosine + phosphate  (intracellular)
   Genes: cce_1181

8. S-Adenosyl-L-homocysteine hydrolase, EC 3.3.1.1
   S-adenosyl-L-homocysteine + H2O ⇌ homocysteine zwitterion + adenosine  (intracellular)
   Genes: cce_0835

9. 5-Methyltetrahydrofolate:L-homocysteine S-methyltransferase, EC 2.1.1.13, 2.1.1.14
   L-methionine zwitterion + (6S)-5,6,7,8-tetrahydrofolate ⇌ homocysteine zwitterion + 5-methyltetrahydrofolate(2-)  (intracellular)
   Genes: cce_0077 or cce_4821

10. 5-Methyltetrahydropteroyltri-L-glutamate:L-homocysteine S-methyltransferase, EC 2.1.1.14
   homocysteine zwitterion + 5-methyltetrahydropteroyltri-L-glutamate(4-) ⇌ tetrahydropteroyltri-L-glutamate(4-) + L-methionine zwitterion  (intracellular)
   Genes: cce_4821 or cce_0077

11. ATP:L-methionine S-adenosyltransferase, EC 2.5.1.6
   H2O + ATP + L-methionine zwitterion ⇌ diphosphate(3-) + S-adenosyl-L-methionine + phosphate  (intracellular)
   Genes: cce_1822

12. S-Adenosyl-L-methionine:DNA (cytosine-5-)-methyltransferase, EC 2.1.1.37
   H(+) + a DNA 5-methylcytosine + S-adenosyl-L-homocysteine ⇌ DNA-Cytosines + S-adenosyl-L-methionine  (intracellular)
   Genes: cce_1213 or cce_2551 or cce_3196 or cce_3473 or cce_3993 or cce_4511 or cce_4745

13. S-Adenosyl-L-methionine:L-homocysteine S-methyltransferase, EC 2.1.1.-, 2.1.1.10
   H(+) + S-adenosyl-L-homocysteine + L-methionine zwitterion ⇌ homocysteine zwitterion + S-adenosyl-L-methionine  (intracellular)
   Genes: cce_0077 or cce_4821

14. Trimethylaminoacetate:L-homosysteine S-methyltransferase, EC 2.1.1.5
   homocysteine zwitterion + betaine ⇌ N,N-dimethylglycine zwitterion + L-methionine zwitterion  (intracellular)
   Genes: cce_0077 or cce_4821

15. O3-acetyl-L-serine:hydrogen-sulfide 2-amino-2-carboxyethyltransferase, EC 2.5.1.47, 2.5.1.49, 2.5.1.65, 4.2.99.8
   acetate + L-cysteine zwitterion ⇌ O-acetyl-L-serine zwitterion + hydrogen sulfide  (intracellular)
   Genes: cce_0210 or cce_1473

16. acetyl-CoA:L-serine O-acetyltransferase, EC 2.3.1.30
   CoA + O-acetyl-L-serine zwitterion ⇌ acetyl-CoA(4-) + L-serine  (intracellular)
   Genes: cce_0553 or cce_3879

17. L-cysteate:2-oxoglutarate aminotransferase, EC 2.6.1.1
   2-oxoglutarate + L-cysteate(1-) ⇌ 3-sulfonatopyruvate(2-) + L-glutamate  (intracellular)
   Genes: cce_2693

18. 3-sulfino-L-alanine:2-oxoglutarate aminotransferase, EC 2.6.1.-, 2.6.1.1
   2-oxoglutarate + 3-sulfino-L-alanine ⇌ 3-sulfinyl-pyruvate + L-glutamate  (intracellular)
   Genes: cce_2693

19. L-Cysteine:2-oxoglutarate aminotransferase, EC 2.6.1.1, 2.6.1.3
   2-oxoglutarate + L-cysteine zwitterion ⇌ 3-mercaptopyruvate + L-glutamate  (intracellular)
   Genes: cce_2693

20. L-cysteine:2-oxoglutarate aminotransferase, EC 2.6.1.1
   2-oxoglutarate + L-cysteine zwitterion ⇌ 3-mercaptopyruvate + glutamate(1-)  (intracellular)
   Genes: cce_2693

Genes: cce_4512, cce_0293, cce_2359, cce_2333, cce_1181, cce_0077, cce_4821, cce_1822, cce_0835, cce_1213, cce_2551, cce_3196, cce_3473, cce_3993, cce_4511, cce_4745, cce_0210, cce_1473, cce_0553, cce_3879, cce_2693, cce_5187

Subsystem: Cysteine and methionine metabolism